Organism: Rattus norvegicus
Category: Metabolic
Propagated by homology from PW017401

## Reactions among these elements
1. Dihydroxyacetone phosphate + NADH => Glycerol 3-phosphate + NAD; enzyme: Glycerol-3-phosphate dehydrogenase [NAD(+)], cytoplasmic
2. Tetradecanoyl-CoA  + Glycerol 3-phosphate => Coenzyme A + LysoPA(14:0/0:0); enzyme: Glycerol-3-phosphate acyltransferase (Gpat2), glycerol-3-phosphate acyltransferase
3. LysoPA(14:0/0:0) + Meadoyl-CoA => Coenzyme A + PA(14:0/20:3(5Z,8Z,11Z)); enzyme: 1-Acyl-sn-glycerol-3-phosphate acyltransferase
4. PA(14:0/20:3(5Z,8Z,11Z)) + Water => DG(14:0/20:3(5Z,8Z,11Z)/0:0) + Phosphate; enzyme: Phosphatidate phosphatase
5. DG(14:0/20:3(5Z,8Z,11Z)/0:0) + Palmitoleyl-CoA => TG(14:0/20:3(5Z,8Z,11Z)/16:1(9Z)) + Coenzyme A; enzyme: Diacylglycerol O-acyltransferase

## Proteins
Glycerol-3-phosphate dehydrogenase [NAD(+)], cytoplasmic (Gpd1, Q5I0F4)

## Metabolites
Coenzyme A; DG(14:0/20:3(5Z,8Z,11Z)/0:0); Dihydroxyacetone phosphate; Glycerol 3-phosphate; Hydrogen Ion; LysoPA(14:0/0:0); Meadoyl-CoA; NAD; NADH; PA(14:0/20:3(5Z,8Z,11Z)); Palmitoleyl-CoA; Phosphate; Tetradecanoyl-CoA ; TG(14:0/20:3(5Z,8Z,11Z)/16:1(9Z)); Water

## Summary
A triglyceride (TG, triacylglycerol, TAG, or triacylglyceride) is an ester derived from glycerol and three fatty acids. Triglycerides are the main constituents of body fat in humans and other animals, as well as vegetable fat. They are also present in the blood to enable the bidirectional transference of adipose fat and blood glucose from the liver, and are a major component of human skin oils. (Wikipedia) De novo biosynthesis of triglycerides is also known as the phosphatidic acid pathway, and it is mainly associated with the liver and adipose tissue. All membrane-localized enzymes are coloured dark green in the image. First, dihydroxyacetone phosphate (or glycerone phosphate) from glycolysis is used by the cytosolic enzyme glycerol-3-phosphate dehydrogenase [NAD(+)] to synthesize sn-glycerol 3-phosphate. Second, the mitochondrial outer membrane enzyme glycerol-3-phosphate acyltransferase esterifies an acyl-group to the sn-1 position of sn-glycerol 3-phosphate to form 1-acyl-sn-glycerol 3-phosphate (lysophosphatidic acid or LPA). The next three steps are localized to the endoplasmic reticulum membrane. The enzyme 1-acyl-sn-glycerol-3-phosphate acyltransferase converts LPA into phosphatidic acid (1,2-diacyl-sn-glycerol 3-phosphate) by esterifying an acyl-group to the sn-2 position of the glycerol backbone. Next, magnesium-dependent phosphatidate phosphatase catalyzes the conversion of phosphatidic acid into diacylglycerol. Last, the enzyme diacylglycerol O-acyltransferase synthesizes triacylglycerol from diacylglycerol and a fatty acyl-CoA.

Pathway: De Novo Triacylglycerol Biosynthesis TG(14:0/20:3(5Z,8Z,11Z)/16:1(9Z)) (PW169130)